Pathway: Metabolic pathways - Pseudomonas brassicacearum DF41 (part 10 of 10)
KEGG pathway pbc01100
Organism: Pseudomonas brassicacearum DF41 (Prokaryotes > Bacteria > other Gammaproteobacteria > Pseudomonas)
Derived from the reference map by orthology, which does not show that the pathway is active here.

## Further reactions
- 2-Keto-D-gluconic acid <=> D-Gluconic acid. D-Gluconic acid + NADP+ <=> 2-Keto-D-gluconic acid + NADPH + H+ (R01739, EC 1.1.1.215). Catalysed by glyoxylate/hydroxypyruvate/2-ketogluconate reductase: CD58_04945.
- O-Acetyl-L-homoserine <=> L-Homoserine. Acetyl-CoA + L-Homoserine <=> CoA + O-Acetyl-L-homoserine (R01776, EC 2.3.1.31). Catalysed by homoserine O-acetyltransferase/O-succinyltransferase: metX.
- Quinate <=> 3-Dehydroquinate. Quinate + NAD+ <=> 3-Dehydroquinate + NADH + H+ (R01872, EC 1.1.1.24). Catalysed by quinate/shikimate dehydrogenase (NAD+): CD58_25700.
- O-Acetyl-L-homoserine <=> L-Homocysteine. O-Acetyl-L-homoserine + Thiosulfate + Thioredoxin + H+ <=> L-Homocysteine + Sulfite + Thioredoxin disulfide + Acetate (R02026). Catalysed by cystathionine gamma-synthase: CD58_26215; O-acetylhomoserine (thiol)-lyase: CD58_19085.
- Imidazole-4-acetaldehyde <=> Imidazole-4-acetate. Imidazole-4-acetaldehyde + NAD+ + H2O <=> Imidazole-4-acetate + NADH + H+ (R04065, EC 1.2.1.3). Catalysed by aldehyde dehydrogenase (NAD+): CD58_10870, CD58_11455, CD58_18735.
- N-Methylhistamine <=> Methylimidazole acetaldehyde. N-Methylhistamine + H2O + Oxygen <=> Methylimidazole acetaldehyde + Ammonia + Hydrogen peroxide (R04674, EC 1.4.3.4). Catalysed by monoamine oxidase: CD58_27760.
- Mannitol <=> D-Mannitol 1-phosphate. D-Mannitol 1-phosphate + H2O <=> Mannitol + Orthophosphate (R02167, EC 3.1.3.22). Catalysed by mannitol-1-/sugar-/sorbitol-6-phosphatase: CD58_11850.
- (S)-Lactaldehyde <=> (S)-Lactate. (S)-Lactaldehyde + NAD+ + H2O <=> (S)-Lactate + NADH + H+ (R01446, EC 1.2.1.22). Catalysed by lactaldehyde dehydrogenase / glycolaldehyde dehydrogenase: CD58_14330.
- Nicotinamide-beta-riboside <=> Nicotinamide D-ribonucleotide. Nicotinamide D-ribonucleotide + H2O <=> Nicotinamide-beta-riboside + Orthophosphate (R02323, EC 3.1.3.5). Catalysed by 5'-nucleotidase: CD58_08950; 5'/3'-nucleotidase: CD58_06195.
- Nicotinamide D-ribonucleotide <=> NAD+. NAD+ + H2O <=> AMP + Nicotinamide D-ribonucleotide (R00103, EC 3.6.1.22, 3.6.1.9). Catalysed by NAD+ diphosphatase: CD58_15525; nucleoside triphosphate diphosphatase: CD58_22490.
- Nicotinamide D-ribonucleotide <=> NAD+. ATP + Nicotinamide D-ribonucleotide <=> Diphosphate + NAD+ (R00137, EC 2.7.7.18). Catalysed by nicotinate-nucleotide adenylyltransferase: CD58_26000, CD58_29705.
- Nicotinamide D-ribonucleotide <=> Nicotinate D-ribonucleotide. Nicotinamide D-ribonucleotide + H2O <=> Nicotinate D-ribonucleotide + Ammonia (R02322, EC 3.5.1.42). Catalysed by nicotinamide-nucleotide amidase: CD58_06335, CD58_15040.
- L-Rhamnonate <=> 2-Dehydro-3-deoxy-L-rhamnonate. L-Rhamnonate <=> 2-Dehydro-3-deoxy-L-rhamnonate + H2O (R03774, EC 4.2.1.90). Catalysed by L-rhamnonate dehydratase: CD58_14340.
- Deoxyuridine <=> dUMP. dUMP + H2O <=> Deoxyuridine + Orthophosphate (R02102, EC 3.1.3.5). Catalysed by 5'-nucleotidase: CD58_08950; 5'/3'-nucleotidase: CD58_06195.
- (R)-Lactaldehyde <=> Methylglyoxal. (R)-Lactaldehyde + NAD+ <=> Methylglyoxal + NADH + H+ (R02527, EC 1.1.1.79). Catalysed by glyoxylate/hydroxypyruvate reductase: CD58_11540.
- (R)-S-Lactoylglutathione <=> Methylglyoxal. (R)-S-Lactoylglutathione <=> Glutathione + Methylglyoxal (R02530, EC 4.4.1.5). Catalysed by lactoylglutathione lyase: CD58_11990.
- 2-Keto-D-gluconic acid <=> 6-Phospho-2-dehydro-D-gluconate. ATP + 2-Keto-D-gluconic acid <=> ADP + 6-Phospho-2-dehydro-D-gluconate (R02658, EC 2.7.1.13). Catalysed by dehydrogluconokinase: CD58_12940.
- 6-Phospho-2-dehydro-D-gluconate <=> 6-Phospho-D-gluconate. 6-Phospho-D-gluconate + NAD+ <=> 6-Phospho-2-dehydro-D-gluconate + NADH + H+ (R02032, EC 1.1.1.43). Catalysed by phosphogluconate 2-dehydrogenase: CD58_12930.
- 6-Phospho-2-dehydro-D-gluconate <=> 6-Phospho-D-gluconate. 6-Phospho-D-gluconate + NADP+ <=> 6-Phospho-2-dehydro-D-gluconate + NADPH + H+ (R02034, EC 1.1.1.43). Catalysed by phosphogluconate 2-dehydrogenase: CD58_12930.
- beta-D-Fructose 6-phosphate <=> alpha-D-Glucose 6-phosphate. alpha-D-Glucose 6-phosphate <=> beta-D-Fructose 6-phosphate (R02740, EC 5.3.1.9). Catalysed by glucose-6-phosphate isomerase: CD58_25230.
- 2-Deoxy-D-ribose 5-phosphate <=> Deoxyribose. 2-Deoxy-D-ribose 5-phosphate + ADP <=> Deoxyribose + ATP (R02750, EC 2.7.1.15). Catalysed by ribokinase: CD58_10670.
- 3-Oxoacyl-[acyl-carrier protein] <=> (3R)-3-Hydroxyacyl-[acyl-carrier protein]. (3R)-3-Hydroxyacyl-[acyl-carrier protein] + NADP+ <=> 3-Oxoacyl-[acyl-carrier protein] + NADPH + H+ (R02767, EC 1.1.1.100). Catalysed by 3-oxoacyl-[acyl-carrier protein] reductase: CD58_01260, fabG, CD58_02360, CD58_02365, CD58_13770, CD58_17665, CD58_20950.
- (3R)-3-Hydroxyacyl-[acyl-carrier protein] <=> trans-2,3-Dehydroacyl-[acyl-carrier protein]. (3R)-3-Hydroxyacyl-[acyl-carrier protein] <=> trans-2,3-Dehydroacyl-[acyl-carrier protein] + H2O (R10208, EC 4.2.1.59). Catalysed by 3-hydroxyacyl-[acyl-carrier protein] dehydratase / trans-2-decenoyl-[acyl-carrier protein] isomerase: CD58_21765; 3-hydroxyacyl-[acyl-carrier-protein] dehydratase: CD58_06105.
- UDP-N-acetylmuramoyl-L-alanine <=> UDP-N-acetylmuramoyl-L-alanyl-D-glutamate. ATP + UDP-N-acetylmuramoyl-L-alanine + D-Glutamate <=> ADP + Orthophosphate + UDP-N-acetylmuramoyl-L-alanyl-D-glutamate (R02783, EC 6.3.2.9). Catalysed by UDP-N-acetylmuramoylalanine--D-glutamate ligase: murD (CD58_24475).
- UDP-N-acetylmuramoyl-L-alanyl-gamma-D-glutamyl-L-lysine <=> UDPMurNAc(oyl-L-Ala-D-gamma-Glu-L-Lys-D-Ala-D-Ala). ATP + UDP-N-acetylmuramoyl-L-alanyl-gamma-D-glutamyl-L-lysine + D-Alanyl-D-alanine <=> ADP + Orthophosphate + UDPMurNAc(oyl-L-Ala-D-gamma-Glu-L-Lys-D-Ala-D-Ala) (R04573, EC 6.3.2.10). Catalysed by UDP-N-acetylmuramoyl-tripeptide--D-alanyl-D-alanine ligase: CD58_24485.
- UDPMurNAc(oyl-L-Ala-D-gamma-Glu-L-Lys-D-Ala-D-Ala) <=> MurAc(oyl-L-Ala-D-gamma-Glu-L-Lys-D-Ala-D-Ala)-diphospho-undecaprenol. UDPMurNAc(oyl-L-Ala-D-gamma-Glu-L-Lys-D-Ala-D-Ala) + di-trans,poly-cis-Undecaprenyl phosphate <=> UMP + MurAc(oyl-L-Ala-D-gamma-Glu-L-Lys-D-Ala-D-Ala)-diphospho-undecaprenol (R05629, EC 2.7.8.13). Catalysed by phospho-N-acetylmuramoyl-pentapeptide-transferase: CD58_24480.
- MurAc(oyl-L-Ala-D-gamma-Glu-L-Lys-D-Ala-D-Ala)-diphospho-undecaprenol <=> Undecaprenyl-diphospho-N-acetylmuramoyl-(N-acetylglucosamine)-L-alanyl-gamma-D-glutamyl-L-lysyl-D-alanyl-D-alanine. MurAc(oyl-L-Ala-D-gamma-Glu-L-Lys-D-Ala-D-Ala)-diphospho-undecaprenol + UDP-N-acetyl-alpha-D-glucosamine <=> Undecaprenyl-diphospho-N-acetylmuramoyl-(N-acetylglucosamine)-L-alanyl-gamma-D-glutamyl-L-lysyl-D-alanyl-D-alanine + UDP (R05662, EC 2.4.1.227). Catalysed by UDP-N-acetylglucosamine--N-acetylmuramyl-(pentapeptide) pyrophosphoryl-undecaprenol N-acetylglucosamine transferase: murG.
- XTP <=> Xanthosine 5'-phosphate. XTP + H2O <=> Xanthosine 5'-phosphate + Diphosphate (R02720, EC 3.6.1.66). Catalysed by XTP/dITP diphosphohydrolase: CD58_27975.
- 5-Hydroxyindoleacetaldehyde <=> Serotonin. Serotonin + H2O + Oxygen <=> 5-Hydroxyindoleacetaldehyde + Ammonia + Hydrogen peroxide (R02908, EC 1.4.3.4). Catalysed by monoamine oxidase: CD58_27760.
- Pantetheine <=> Pantetheine 4'-phosphate. ATP + Pantetheine <=> ADP + Pantetheine 4'-phosphate (R02971, EC 2.7.1.33). Catalysed by type III pantothenate kinase: CD58_26770.
- UDP-N-acetylmuramoyl-L-alanine <=> UDP-N-acetylmuramate. ATP + UDP-N-acetylmuramate + L-Alanine <=> ADP + Orthophosphate + UDP-N-acetylmuramoyl-L-alanine (R03193, EC 6.3.2.8). Catalysed by UDP-N-acetylmuramate--alanine ligase: murC (CD58_24460).
- O-Acetyl-L-homoserine <=> L-Cystathionine. O-Acetyl-L-homoserine + L-Cysteine <=> L-Cystathionine + Acetate (R03217, EC 2.5.1.48). Catalysed by cystathionine gamma-synthase: CD58_26215.
- 4-Trimethylammoniobutanal <=> 4-Trimethylammoniobutanoate. 4-Trimethylammoniobutanal + NAD+ + H2O <=> 4-Trimethylammoniobutanoate + NADH + H+ (R03283, EC 1.2.1.3). Catalysed by aldehyde dehydrogenase (NAD+): CD58_10870, CD58_11455, CD58_18735.
- 4-Trimethylammoniobutanoate <=> Carnitine. 4-Trimethylammoniobutanoate + 2-Oxoglutarate + Oxygen <=> Carnitine + Succinate + CO2 (R02397, EC 1.14.11.1). Catalysed by gamma-butyrobetaine dioxygenase: CD58_27505.
- 2-Carboxy-2,5-dihydro-5-oxofuran-2-acetate <=> 3-Carboxy-cis,cis-muconate (R03307, EC 5.5.1.2). Catalysed by 3-carboxy-cis,cis-muconate cycloisomerase: CD58_07125.
- 3-Carboxy-cis,cis-muconate <=> 3,4-Dihydroxybenzoate. 3,4-Dihydroxybenzoate + Oxygen <=> 3-Carboxy-cis,cis-muconate (R01631, EC 1.13.11.3). Catalysed by protocatechuate 3,4-dioxygenase, alpha subunit: CD58_07115; protocatechuate 3,4-dioxygenase, beta subunit: CD58_07110.
- 2-Carboxy-2,5-dihydro-5-oxofuran-2-acetate <=> 2-Oxo-2,3-dihydrofuran-5-acetate. 2-Carboxy-2,5-dihydro-5-oxofuran-2-acetate <=> 2-Oxo-2,3-dihydrofuran-5-acetate + CO2 (R03470, EC 4.1.1.44). Catalysed by 4-carboxymuconolactone decarboxylase: CD58_04480, CD58_07135, CD58_15685.
- 3'-AMP <=> Adenosine. 3'-AMP + H2O <=> Adenosine + Orthophosphate (R01562, EC 3.1.3.6). Catalysed by 5'/3'-nucleotidase: CD58_06195.
- 3'-UMP <=> Uridine. 3'-UMP + H2O <=> Uridine + Orthophosphate (R01877, EC 3.1.3.6). Catalysed by 5'/3'-nucleotidase: CD58_06195.
- Carbamate <=> Carbamoyl phosphate. ATP + Carbamate <=> ADP + Carbamoyl phosphate (R01395, EC 2.7.2.2, 6.3.5.5). Catalysed by carbamate kinase: CD58_06760; carbamoyl-phosphate synthase large subunit: carB; carbamoyl-phosphate synthase small subunit: CD58_04155.
- Hydrogen selenide <=> Selenophosphoric acid. ATP + Hydrogen selenide + H2O <=> AMP + Selenophosphoric acid + Orthophosphate (R03595, EC 2.7.9.3). Catalysed by selenide, water dikinase: CD58_20055.
- Glutaminyl-tRNA <=> L-Glutamine. ATP + L-Glutamine + tRNA(Gln) <=> AMP + Diphosphate + Glutaminyl-tRNA (R03652, EC 6.1.1.18). Catalysed by glutaminyl-tRNA synthetase: CD58_10605.
- Aminoacetone <=> Methylglyoxal. Aminoacetone + H2O + Oxygen <=> Methylglyoxal + Ammonia + Hydrogen peroxide (R02529, EC 1.4.3.4). Catalysed by monoamine oxidase: CD58_27760.
- Phylloquinone <=> Phylloquinol. Phylloquinone + NADH + H+ <=> Phylloquinol + NAD+ (R03816, EC 1.6.5.2). Catalysed by NAD(P)H dehydrogenase (quinone): CD58_14375; NAD(P)H dehydrogenase (quinone): CD58_22575.
- Glutaminyl-tRNA <=> L-Glutamyl-tRNA(Gln). Glutaminyl-tRNA + L-Glutamate + Orthophosphate + ADP <=> L-Glutamyl-tRNA(Gln) + L-Glutamine + ATP + H2O (R03905, EC 6.3.5.7). Catalysed by aspartyl-tRNA(Asn)/glutamyl-tRNA(Gln) amidotransferase subunit A: CD58_02345, CD58_04500; aspartyl-tRNA(Asn)/glutamyl-tRNA(Gln) amidotransferase subunit B: gatB (CD58_04495); aspartyl-tRNA(Asn)/glutamyl-tRNA(Gln) amidotransferase subunit C: CD58_04505.
- 3'-CMP <=> Cytidine. 3'-CMP + H2O <=> Cytidine + Orthophosphate (R02370, EC 3.1.3.6). Catalysed by 5'/3'-nucleotidase: CD58_06195.
- 2-Hydroxyglutarate <=> 2-Hydroxyglutaryl-CoA. Acetyl-CoA + 2-Hydroxyglutarate <=> Acetate + 2-Hydroxyglutaryl-CoA (R04000, EC 2.8.3.12). Catalysed by glutaconate CoA-transferase, subunit A: CD58_07095; glutaconate CoA-transferase, subunit B: CD58_07100.
- 3-Hydroxyisovaleryl-CoA <=> 3-Methylcrotonyl-CoA. 3-Hydroxyisovaleryl-CoA <=> 3-Methylcrotonyl-CoA + H2O (R04137, EC 4.2.1.17). Catalysed by enoyl-CoA hydratase: CD58_14595; 3-hydroxyacyl-CoA dehydrogenase / enoyl-CoA hydratase / 3-hydroxybutyryl-CoA epimerase: CD58_21140; 3-hydroxyacyl-CoA dehydrogenase / enoyl-CoA hydratase / 3-hydroxybutyryl-CoA epimerase / enoyl-CoA isomerase: fadB.
- (2S,3S)-3-Hydroxy-2-methylbutanoyl-CoA <=> 2-Methylacetoacetyl-CoA. (2S,3S)-3-Hydroxy-2-methylbutanoyl-CoA + NAD+ <=> 2-Methylacetoacetyl-CoA + NADH + H+ (R04203, EC 1.1.1.35). Catalysed by 3-hydroxyacyl-CoA dehydrogenase / enoyl-CoA hydratase / 3-hydroxybutyryl-CoA epimerase: CD58_21140; 3-hydroxyacyl-CoA dehydrogenase / enoyl-CoA hydratase / 3-hydroxybutyryl-CoA epimerase / enoyl-CoA isomerase: fadB.
- (2S,3S)-3-Hydroxy-2-methylbutanoyl-CoA <=> 2-Methylbut-2-enoyl-CoA. (2S,3S)-3-Hydroxy-2-methylbutanoyl-CoA <=> 2-Methylbut-2-enoyl-CoA + H2O (R04204, EC 4.2.1.17). Catalysed by enoyl-CoA hydratase: CD58_14595; 3-hydroxyacyl-CoA dehydrogenase / enoyl-CoA hydratase / 3-hydroxybutyryl-CoA epimerase: CD58_21140; 3-hydroxyacyl-CoA dehydrogenase / enoyl-CoA hydratase / 3-hydroxybutyryl-CoA epimerase / enoyl-CoA isomerase: fadB.
- 2-Methylbut-2-enoyl-CoA <=> (S)-2-Methylbutanoyl-CoA. (S)-2-Methylbutanoyl-CoA + Acceptor <=> 2-Methylbut-2-enoyl-CoA + Reduced acceptor (R03172, EC 1.3.8.1, 1.3.8.7). Catalysed by butyryl-CoA dehydrogenase: CD58_14590; acyl-CoA dehydrogenase: CD58_14710, CD58_15600, CD58_20185.
- trans-3-Hydroxy-L-proline <=> 1-Pyrroline-2-carboxylate. trans-3-Hydroxy-L-proline <=> 1-Pyrroline-2-carboxylate + H2O (R04374, EC 4.2.1.77). Catalysed by trans-L-3-hydroxyproline dehydratase: CD58_14015.
- 3-(3-Hydroxyphenyl)propanoic acid <=> 3-(2,3-Dihydroxyphenyl)propanoate. 3-(3-Hydroxyphenyl)propanoic acid + Oxygen + NADH + H+ <=> 3-(2,3-Dihydroxyphenyl)propanoate + H2O + NAD+ (R06786, EC 1.14.13.127). Catalysed by 3-(3-hydroxy-phenyl)propionate hydroxylase: CD58_10880, CD58_17315.
- 5-Hydroxyindoleacetaldehyde <=> 5-Hydroxyindoleacetate. 5-Hydroxyindoleacetaldehyde + NAD+ + H2O <=> 5-Hydroxyindoleacetate + H+ + NADH (R04903, EC 1.2.1.3). Catalysed by aldehyde dehydrogenase (NAD+): CD58_10870, CD58_11455, CD58_18735.
- 5-Hydroxykynurenamine <=> 4,6-Dihydroxyquinoline. 5-Hydroxykynurenamine + H2O + Oxygen <=> 4,6-Dihydroxyquinoline + Ammonia + Hydrogen peroxide + H2O (R04908, EC 1.4.3.4). Catalysed by monoamine oxidase: CD58_27760.
- L-Selenocysteine <=> L-Selenocystathionine. O-Phosphorylhomoserine + L-Selenocysteine <=> L-Selenocystathionine + Orthophosphate (R04944, EC 2.5.1.48). Catalysed by cystathionine gamma-synthase: CD58_26215.
- L-Selenocystathionine <=> Selenohomocysteine. L-Selenocystathionine + H2O <=> Selenohomocysteine + Ammonia + Pyruvate (R04941, EC 4.4.1.13). Catalysed by cysteine-S-conjugate beta-lyase: CD58_19000; cysteine-S-conjugate beta-lyase: CD58_15015.
- Selenohomocysteine <=> L-Selenomethionine. Selenohomocysteine + 5-Methyltetrahydropteroyltri-L-glutamate <=> L-Selenomethionine + Tetrahydropteroyltri-L-glutamate (R09365, EC 2.1.1.13, 2.1.1.14). Catalysed by 5-methyltetrahydrofolate--homocysteine methyltransferase: CD58_19635; 5-methyltetrahydropteroyltriglutamate--homocysteine methyltransferase: CD58_24920.
- L-Selenomethionine <=> Selenomethionyl-tRNA(Met). ATP + L-Selenomethionine + tRNA(Met) <=> AMP + Diphosphate + Selenomethionyl-tRNA(Met) (R04773, EC 6.1.1.10). Catalysed by methionyl-tRNA synthetase: metG (CD58_23160).
- L-Selenocysteine <=> L-Selenocystathionine. O-Succinyl-L-homoserine + L-Selenocysteine <=> L-Selenocystathionine + Succinate (R04946, EC 2.5.1.48). Catalysed by cystathionine gamma-synthase: CD58_26215.
- Guanosine 3'-phosphate <=> Guanosine. Guanosine 3'-phosphate + H2O <=> Guanosine + Orthophosphate (R02148, EC 3.1.3.6). Catalysed by 5'/3'-nucleotidase: CD58_06195.
- Ethanol <=> Acetaldehyde. Ethanol + 2 Ferricytochrome c <=> 2 Ferrocytochrome c + Acetaldehyde + 2 H+ (R05198, EC 1.1.2.8). Catalysed by alcohol dehydrogenase (cytochrome c): CD58_14190, CD58_14215.
- trans-3-Chloroacrylic acid <=> trans-3-Chloroallyl aldehyde. trans-3-Chloroallyl aldehyde + H2O <=> trans-3-Chloroacrylic acid + 2 H+ (R05237, EC 1.2.1.3). Catalysed by aldehyde dehydrogenase (NAD+): CD58_10870, CD58_11455, CD58_18735.
- trans-3-Chloroallyl aldehyde <=> trans-3-Chloro-2-propene-1-ol. trans-3-Chloro-2-propene-1-ol + NAD+ <=> trans-3-Chloroallyl aldehyde + NADH + H+ (R05233, EC 1.1.1.1). Catalysed by S-(hydroxymethyl)glutathione dehydrogenase / alcohol dehydrogenase: CD58_06175; alcohol dehydrogenase, propanol-preferring: CD58_16720; alcohol dehydrogenase: CD58_07280.
- cis-3-Chloroacrylic acid <=> cis-3-Chloroallyl aldehyde. cis-3-Chloroallyl aldehyde + H2O <=> cis-3-Chloroacrylic acid + 2 H+ (R05238, EC 1.2.1.3). Catalysed by aldehyde dehydrogenase (NAD+): CD58_10870, CD58_11455, CD58_18735.
- cis-3-Chloroallyl aldehyde <=> cis-3-Chloro-2-propene-1-ol. cis-3-Chloro-2-propene-1-ol + NAD+ <=> cis-3-Chloroallyl aldehyde + NADH + H+ (R05234, EC 1.1.1.1). Catalysed by S-(hydroxymethyl)glutathione dehydrogenase / alcohol dehydrogenase: CD58_06175; alcohol dehydrogenase, propanol-preferring: CD58_16720; alcohol dehydrogenase: CD58_07280.
- Chloroacetic acid <=> Chloroacetaldehyde. Chloroacetaldehyde + NAD+ + H2O <=> Chloroacetic acid + NADH + H+ (R05286, EC 1.2.1.3). Catalysed by aldehyde dehydrogenase (NAD+): CD58_10870, CD58_11455, CD58_18735.
- Chloroacetaldehyde <=> 2-Chloroethanol. 2-Chloroethanol + 2 Ferricytochrome c <=> Chloroacetaldehyde + 2 Ferrocytochrome c + 2 H+ (R05285, EC 1.1.2.8). Catalysed by alcohol dehydrogenase (cytochrome c): CD58_14190, CD58_14215.
- Chloroacetic acid <=> Glycolate. Chloroacetic acid + H2O <=> Glycolate + Hydrochloric acid (R05287, EC 3.8.1.2, 3.8.1.3). Catalysed by 2-haloacid dehalogenase: CD58_11475; haloacetate dehalogenase: CD58_17940.
- D-Galactarate <=> 5-Dehydro-4-deoxy-D-glucarate. D-Galactarate <=> 5-Dehydro-4-deoxy-D-glucarate + H2O (R05608, EC 4.2.1.42). Catalysed by galactarate dehydratase: garD (CD58_04470).
- Cobalt-precorrin 3 <=> Cobalt-precorrin 4. Cobalt-precorrin 3 + S-Adenosyl-L-methionine <=> Cobalt-precorrin 4 + S-Adenosyl-L-homocysteine (R05809, EC 2.1.1.131). Catalysed by cobalt-precorrin 5A hydrolase / cobalt-factor III methyltransferase / precorrin-3B C17-methyltransferase: CD58_03215.
- L-Allothreonine <=> Glycine. L-Allothreonine <=> Glycine + Acetaldehyde (R06171, EC 4.1.2.48). Catalysed by threonine aldolase: CD58_03610, CD58_22785, CD58_27380.
- (R,R)-Tartaric acid <=> 2-Hydroxy-3-oxosuccinate. (R,R)-Tartaric acid + NAD+ <=> 2-Hydroxy-3-oxosuccinate + NADH + H+ (R06180, EC 1.1.1.93). Catalysed by tartrate dehydrogenase/decarboxylase / D-malate dehydrogenase: CD58_18165.
- FADH2 <=> FAD. FADH2 + NAD+ <=> FAD + NADH + H+ (R09748, EC 1.5.1.36). Catalysed by 4-hydroxyphenylacetate 3-hydroxylase, reductase component: CD58_13805.
- Reduced riboflavin <=> Riboflavin. Reduced riboflavin + NAD+ <=> Riboflavin + NADH + H+ (R09750, EC 1.5.1.36). Catalysed by 4-hydroxyphenylacetate 3-hydroxylase, reductase component: CD58_13805.
- 1D-chiro-Inositol <=> 1-Keto-D-chiro-inositol. 1D-chiro-Inositol + NAD+ <=> 1-Keto-D-chiro-inositol + NADH + H+ (R09951, EC 1.1.1.369). Catalysed by myo-inositol 2-dehydrogenase / D-chiro-inositol 1-dehydrogenase: CD58_12360.
- 1-Keto-D-chiro-inositol <=> 2,4,6/3,5-Pentahydroxycyclohexanone (R09952, EC 5.3.99.11). Catalysed by 2-keto-myo-inositol isomerase: CD58_12350.
- Linamarin <=> Acetone cyanohydrin. Linamarin + H2O <=> Acetone cyanohydrin + beta-D-Glucose (R10040, EC 3.2.1.21). Catalysed by beta-glucosidase: CD58_07240.
- 2-Dehydro-3-deoxy-L-fuconate <=> 2,4-Diketo-3-deoxy-L-fuconate. 2-Dehydro-3-deoxy-L-fuconate + NAD+ <=> 2,4-Diketo-3-deoxy-L-fuconate + NADH + H+ (R10690, EC 1.1.1.434). Catalysed by 2-dehydro-3-deoxy-L-fuconate 4-dehydrogenase: CD58_17395.
- L-Allothreonine <=> L-2-Amino-3-oxobutanoic acid. L-Allothreonine + NADP+ <=> L-2-Amino-3-oxobutanoic acid + NADPH + H+ (R10851, EC 1.1.1.381). Catalysed by 3-hydroxy acid dehydrogenase / malonic semialdehyde reductase: CD58_03020.
- (S)-2-Aminobutanoate <=> 2-Oxobutanoate. (S)-2-Aminobutanoate + 2-Oxoglutarate <=> 2-Oxobutanoate + L-Glutamate (R10991, EC 2.6.1.42). Catalysed by branched-chain amino acid aminotransferase: CD58_12180.
- (S)-2-Aminobutanoate <=> gamma-L-Glutamyl-L-2-aminobutyrate. ATP + L-Glutamate + (S)-2-Aminobutanoate <=> ADP + Orthophosphate + gamma-L-Glutamyl-L-2-aminobutyrate (R10993, EC 6.3.2.2). Catalysed by glutamate---cysteine ligase: CD58_01295.
- gamma-L-Glutamyl-L-2-aminobutyrate <=> Ophthalmate. ATP + gamma-L-Glutamyl-L-2-aminobutyrate + Glycine <=> ADP + Orthophosphate + Ophthalmate (R10994, EC 6.3.2.3). Catalysed by glutathione synthase: CD58_27895.
- H. pylori KDO2-lipid IVA <=> Stearoyl-KDO2-lipid IVA. Octadecanoyl-[acyl-carrier protein] + H. pylori KDO2-lipid IVA <=> Stearoyl-KDO2-lipid IVA + Acyl-carrier protein (R12193, EC 2.3.1.-). Catalysed by Kdo2-lipid IVA lauroyltransferase/acyltransferase: CD58_00065, CD58_22125.
- Acyl-[acyl-carrier protein] <=> Acyl phosphate. Acyl-[acyl-carrier protein] + Orthophosphate <=> Acyl phosphate + Acyl-carrier protein (R12240, EC 2.3.1.274). Catalysed by phosphate acyltransferase: CD58_21390.
- Daidzin <=> Daidzein. Daidzin + H2O <=> Daidzein + beta-D-Glucose (R13051, EC 3.2.1.21). Catalysed by beta-glucosidase: CD58_07240.
- Acyl-[acyl-carrier protein] + Malonyl-[acyl-carrier protein] <=> 3-Oxoacyl-[acyl-carrier protein] + CO2 + Acyl-carrier protein (R02768, EC 2.3.1.179, 2.3.1.41). Catalysed by 3-oxoacyl-[acyl-carrier-protein] synthase I: CD58_02250, CD58_14850, CD58_21770; 3-oxoacyl-[acyl-carrier-protein] synthase II: CD58_02235, CD58_15260, CD58_21370.

## Other genes on the map
- CD58_09590: cbb3-type cytochrome c oxidase subunit I [K00404; EC 7.1.1.9]
- CD58_09610: cbb3-type cytochrome c oxidase subunit I [K00404; EC 7.1.1.9]
- CD58_09585: cbb3-type cytochrome c oxidase subunit II [K00405]
- CD58_09605: cbb3-type cytochrome c oxidase subunit II [K00405]
- CD58_09575: cytochrome Cbb3 [K00406]
- CD58_09595: cytochrome Cbb3 [K00406]
- CD58_09580: cytochrome oxidase [K00407]
- CD58_09600: cytochrome C oxidase [K00407]
- CD58_24565: ubiquinol-cytochrome C reductase [K00411; EC 7.1.1.8]
- CD58_24560: cytochrome B [K00412]
- CD58_24555: cytochrome C [K00413]
- CD58_16760: membrane protein [K00424; EC 7.1.1.7]
- CD58_00765: aminotransferase [K00507; EC 1.14.19.1]
- CD58_29780: ATP synthase F0F1 subunit A [K02108]
- CD58_29770: ATP synthase subunit B [K02109]
- CD58_29775: ATP synthase F0F1 subunit C [K02110]
- CD58_29760: ATP F0F1 synthase subunit alpha [K02111; EC 7.1.2.2, 7.2.2.1]
- CD58_29750: ATP synthase F0F1 subunit beta [K02112; EC 7.1.2.2, 7.2.2.1]
- CD58_29765: ATP synthase F0F1 subunit delta [K02113]
- CD58_29745: ATP synthase F0F1 subunit epsilon [K02114]
- CD58_29755: ATP F0F1 synthase subunit gamma [K02115]
- CD58_00520: cysteine synthase [K02258]
- CD58_00530: cytochrome oxidase subunit I [K02274; EC 7.1.1.9]
- CD58_00535: cytochrome B559 subunit alpha [K02275; EC 7.1.1.9]
- CD58_00515: MFS transporter [K02276; EC 7.1.1.9]
- CD58_04995: cytochrome o ubiquinol oxidase subunit III [K02299]
- CD58_05000: cytochrome C oxidase [K02300]
- CD58_02515: ADP-heptose--LPS heptosyltransferase [K02841; EC 2.4.99.23]
- CD58_02510: ADP-heptose--LPS heptosyltransferase [K02843; EC 2.4.99.24]
- CD58_02520: glucosyltransferase I RfaG [K02844; EC 2.4.1.-]
- CD58_02525: heptose kinase [K02848; EC 2.7.1.235]
- CD58_24495: cell division protein [K03587; EC 3.4.16.4]
- mtgA (CD58_28010): peptidoglycan transglycosylase [K03814; EC 2.4.99.28]
- CD58_14310: Rieske (2Fe-2S) protein [K03862; EC 1.14.13.82]
- CD58_14305: Vanillate O-demethylase oxidoreductase [K03863]
- CD58_17540: Vanillate O-demethylase oxidoreductase [K03863]
- CD58_25315: NADH dehydrogenase [K03885; EC 1.6.5.9]
- CD58_25115: penicillin-binding protein [K05365; EC 2.4.99.28, 3.4.16.4]
- CD58_02090: peptidase [K05366; EC 2.4.99.28, 3.4.16.4]
- CD58_25985: penicillin-binding protein 2 [K05515; EC 3.4.16.4]
- CD58_25965: D-alanyl-D-alanine carboxypeptidase [K07258; EC 3.4.16.4]
- CD58_09400: D-alanyl-D-alanine carboxypeptidase [K07259; EC 3.4.16.4, 3.4.21.-]
- CD58_07050: calcium channel protein [K08738]
- CD58_13030: cytochrome C biogenesis protein CcsA [K08738]
- CD58_14980: cytochrome C biogenesis protein CcsA [K08738]
- CD58_18520: cytochrome C biogenesis protein CcsA [K08738]
- CD58_20590: ornithine monooxygenase [K10531; EC 1.14.13.195, 1.14.13.196]
- CD58_06815: sugar isomerase [K18479; EC 5.3.1.31]
- CD58_28135: phosphorylcholine phosphatase [K21830; EC 3.1.3.75]
- CD58_13135: lipid carrier protein [K24843]

## Modules complete in this genome
- Valine/isoleucine biosynthesis, pyruvate => valine / 2-oxobutanoate => isoleucine (M00019)
- Serine biosynthesis, glycerate-3P => serine (M00020)
- Cysteine biosynthesis, serine => cysteine (M00021)
- Shikimate pathway, phosphoenolpyruvate + erythrose-4P => chorismate (M00022)
- Tryptophan biosynthesis, chorismate => tryptophan (M00023)
- Phenylalanine biosynthesis, chorismate => phenylpyruvate => phenylalanine (M00024)
- Riboflavin biosynthesis, plants and bacteria, GTP => riboflavin/FMN/FAD (M00125)
- Tetrahydrofolate biosynthesis, GTP => THF (M00126)
- Histidine biosynthesis, PRPP => histidine (M00026)
- Ornithine biosynthesis, glutamate => ornithine (M00028)
- Pyrimidine degradation, uracil => beta-alanine, thymine => 3-aminoisobutanoate (M00046)
- De novo purine biosynthesis, PRPP + glutamine => IMP (M00048)
- Adenine ribonucleotide biosynthesis, IMP => ADP,ATP (M00049)
- Guanine ribonucleotide biosynthesis, IMP => GDP,GTP (M00050)
- Pyrimidine ribonucleotide biosynthesis, UMP => UDP/UTP,CDP/CTP (M00052)
- Cytochrome c oxidase, cbb3-type (M00156)
- Deoxyribonucleotide biosynthesis, ADP/GDP/CDP/UDP => dATP/dGTP/dCTP/dUTP (M00053)
- Methionine salvage pathway (M00034)
- Leucine degradation, leucine => acetoacetate + acetyl-CoA (M00036)
- Tyrosine biosynthesis, chorismate => arogenate => tyrosine (M00040)
- beta-Oxidation, acyl-CoA synthesis (M00086)
- CMP-KDO biosynthesis, ribulose-5P => CMP-KDO (M00063)
- Cytochrome bd ubiquinol oxidase (M00153)
- Tyrosine degradation, tyrosine => homogentisate (M00044)
- Histidine degradation, histidine => N-formiminoglutamate => glutamate (M00045)
- NADH:quinone oxidoreductase, prokaryotes (M00144)
- Succinate dehydrogenase, prokaryotes (M00149)
- Citrate cycle, first carbon oxidation, oxaloacetate => 2-oxoglutarate (M00010)
- Citrate cycle, second carbon oxidation, 2-oxoglutarate => oxaloacetate (M00011)
- Glycolysis, core module involving three-carbon compounds (M00002)
- Gluconeogenesis, oxaloacetate => fructose-6P (M00003)
- Pentose phosphate pathway (Pentose phosphate cycle) (M00004)
- PRPP biosynthesis, ribose-5P => PRPP (M00005)
- Pentose phosphate pathway, oxidative phase, glucose-6P => ribulose-5P (M00006)
- NAD biosynthesis, aspartate => quinolinate => NAD (M00115)
- Ubiquinone biosynthesis, prokaryotes, chorismate (+ polyprenyl-PP) => ubiquinol (M00117)
- Glutathione biosynthesis, glutamate => glutathione (M00118)
- Pantothenate biosynthesis, valine/L-aspartate => pantothenate (M00119)
- Pentose phosphate pathway, non-oxidative phase, fructose-6P => ribose-5P (M00007)
- Entner-Doudoroff pathway, glucose-6P => glyceraldehyde-3P + pyruvate (M00008)
- Citrate cycle (TCA cycle, Krebs cycle) (M00009)
- Proline biosynthesis, glutamate => proline (M00015)
- Lysine biosynthesis, succinyl-DAP pathway, aspartate => lysine (M00016)
- Methionine biosynthesis, aspartate => homoserine => methionine (M00017)
- Threonine biosynthesis, aspartate => homoserine => threonine (M00018)
- Coenzyme A biosynthesis, pantothenate => CoA (M00120)
- Cobalamin biosynthesis, cobyrinate a,c-diamide => cobalamin (M00122)
- Biotin biosynthesis, pimeloyl-ACP/CoA => biotin (M00123)
- Pyridoxal phosphate biosynthesis, erythrose-4P => pyridoxal-P (M00124)
- Assimilatory sulfate reduction, sulfate => H2S (M00176)
- Denitrification, nitrate => nitrogen (M00529)
- Homoprotocatechuate degradation, homoprotocatechuate => 2-oxohept-3-enedioate (M00533)
- Cytochrome bc1 complex respiratory unit (M00151)
- Cytochrome c oxidase, prokaryotes (M00155)
- UDP-Glc biosynthesis, Glc => UDP-Glc (M00549)
- Galactonate degradation, De Ley-Doudoroff pathway, galactonate => glycerate-3P (M00552)
- Betaine biosynthesis, choline => betaine (M00555)
- Glycine cleavage system (M00621)
- Cytochrome o ubiquinol oxidase (M00417)
- Assimilatory nitrate reduction, nitrate => ammonia (M00531)
- Dissimilatory nitrate reduction, nitrate => ammonia (M00530)
- Isoleucine biosynthesis, threonine => 2-oxobutanoate => isoleucine (M00570)
- Pimeloyl-ACP biosynthesis, BioC-BioH pathway, malonyl-ACP => pimeloyl-ACP (M00572)
- F-type ATPase, prokaryotes and chloroplasts (M00157)
- Leucine biosynthesis, 2-oxoisovalerate => 2-oxoisocaproate (M00432)
- Fatty acid biosynthesis, initiation (M00082)
- Fatty acid biosynthesis, elongation (M00083)
- Pyruvate oxidation, pyruvate => acetyl-CoA (M00307)
- beta-Oxidation (M00087)
- Phosphatidylethanolamine (PE) biosynthesis, PA => PS => PE (M00093)
- Arginine biosynthesis, ornithine => arginine (M00844)
- dTDP-L-Rha biosynthesis, Glc-1P => dTDP-L-Rha (M00793)
- Arginine succinyltransferase pathway, arginine => glutamate (M00879)
- Lipoic acid biosynthesis, plants and bacteria, octanoyl-ACP => dihydrolipoyl-E2/H (M00881)
- Molybdenum cofactor biosynthesis, GTP => molybdenum cofactor (M00880)
- Pyrimidine deoxyribonucleotide biosynthesis, UDP => dTTP (M00938)
- Betaine degradation, bacteria, betaine => pyruvate (M00975)
- Proline degradation, proline => glutamate (M00970)
- Guanine ribonucleotide degradation, GMP => Urate (M00959)
- UDP-GlcNAc biosynthesis, prokaryotes, Fru-6P => UDP-GlcNAc (M00909)
- Adenine ribonucleotide degradation, AMP => Urate (M00958)
- Ectoine degradation, ectoine => aspartate (M00919)
- Ubiquinone biosynthesis, O2-independent, prokaryotes, chorismate (+ polyprenyl-PP) => ubiquinol (M00989)
- UDP-MurNAc biosynthesis, Fru-6P => UDP-MurNAc (M00995)
- PreQ1 biosynthesis, GTP => 7-Aminomethyl-7-deazaguanine (M00988)
- Achromobactin biosynthesis, serine + citrate => achromobactin (M01058)
- UDP-GlcA/GalA biosynthesis, UDP-Glc => UDP-GlcA => UDP-GalA (M00999)
- UDP-ManNAcA biosynthesis, UDP-GlcNAc => UDP-ManNAcA (M01014)
- UDP-MurNAc biosynthesis, anhMurNAc => UDP-MurNAc (M00996)
- Methylcitrate cycle (M00982)
- GDP-Man biosynthesis, Fru-6P => GDP-Man (M01000)

## Related pathways
- Glycolysis / Gluconeogenesis; Citrate cycle (TCA cycle); Pentose phosphate pathway; Pentose and glucuronate interconversions; Fructose and mannose metabolism; Galactose metabolism; Ascorbate and aldarate metabolism; Fatty acid biosynthesis; Fatty acid degradation; Ubiquinone and other terpenoid-quinone biosynthesis; Oxidative phosphorylation; Arginine biosynthesis; Purine metabolism; Pyrimidine metabolism; Alanine, aspartate and glutamate metabolism; Glycine, serine and threonine metabolism; Monobactam biosynthesis; Cysteine and methionine metabolism; Valine, leucine and isoleucine degradation; Valine, leucine and isoleucine biosynthesis; Lysine biosynthesis; Lysine degradation; Arginine and proline metabolism; Carbapenem biosynthesis; Prodigiosin biosynthesis; Histidine metabolism; Tyrosine metabolism; Phenylalanine metabolism; Chlorocyclohexane and chlorobenzene degradation; Benzoate degradation; Tryptophan metabolism; Phenylalanine, tyrosine and tryptophan biosynthesis; Novobiocin biosynthesis; beta-Alanine metabolism; Taurine and hypotaurine metabolism; Selenocompound metabolism; Cyanoamino acid metabolism; D-Amino acid metabolism; Glutathione metabolism; Starch and sucrose metabolism; Amino sugar and nucleotide sugar metabolism; Streptomycin biosynthesis; Polyketide sugar unit biosynthesis; Acarbose and validamycin biosynthesis; Lipopolysaccharide biosynthesis; O-Antigen nucleotide sugar biosynthesis; Exopolysaccharide biosynthesis; Peptidoglycan biosynthesis; Teichoic acid biosynthesis; Glycerolipid metabolism; Inositol phosphate metabolism; Glycerophospholipid metabolism; Ether lipid metabolism; alpha-Linolenic acid metabolism; Pyruvate metabolism; Xylene degradation; Toluene degradation; Chloroalkane and chloroalkene degradation; Naphthalene degradation; Aminobenzoate degradation; Glyoxylate and dicarboxylate metabolism; Nitrotoluene degradation; Propanoate metabolism; Styrene degradation; Butanoate metabolism; C5-Branched dibasic acid metabolism; One carbon pool by folate; Methane metabolism; Carbon fixation by Calvin cycle; Other carbon fixation pathways; Thiamine metabolism; Riboflavin metabolism; Vitamin B6 metabolism; Nicotinate and nicotinamide metabolism; Pantothenate and CoA biosynthesis; Biotin metabolism; Lipoic acid metabolism; Folate biosynthesis; Atrazine degradation; Porphyrin metabolism; Terpenoid backbone biosynthesis; Pinene, camphor and geraniol degradation; Nitrogen metabolism; Sulfur metabolism; Caprolactam degradation; Degradation of flavonoids; Steroid degradation; Biosynthesis of various alkaloids; Biosynthesis of various other secondary metabolites; Biosynthesis of various plant secondary metabolites; Biosynthesis of unsaturated fatty acids; Biosynthesis of siderophore group nonribosomal peptides; Biosynthesis of vancomycin group antibiotics
